# Mannose type O-glycan biosynthesis - Corynebacterium pseudotuberculosis 258
KEGG pathway coe00515
Organism: Corynebacterium pseudotuberculosis 258 (Prokaryotes > Bacteria > Actinomycetota > Corynebacterium)
Derived from the reference map by orthology, which does not show that the pathway is active here.
Class: Metabolism > Glycan biosynthesis and metabolism

[Reactions]
Dolichyl phosphate D-mannose + [Protein]-L-serine => (Man)1 (Ser/Thr)1. Dolichyl phosphate D-mannose + [Protein]-L-serine <=> Dolichyl phosphate + G13027 (R07620, EC 2.4.1.109). Catalysed by dolichyl-phosphate-mannose-protein mannosyltransferase: CP258_03535.
